AGORA2 Salmonella enterica subsp enterica serovar Montevideo str ATCC BAA710: Methionine and cysteine metabolism
Organism: Salmonella enterica subsp enterica serovar Montevideo str ATCC BAA710
20 reactions and 23 genes.

- 5 Methyltetrahydropteroyltri L glutamate + S-Adenosyl-L-homocysteine + H+ ⇌ S-Adenosyl-L-methionine + Tetrahydropteroyltri L glutamate in the cytosol. Methyltransferase (EC 2.1.1.-), encoded by SEEM710_RS34405.
- S-Adenosyl-L-homocysteine + H2O ⇌ Adenine + S-Ribosyl-L-homocysteine in the cytosol. S-adenosylhomocysteine nucleosidase reversible (EC 3.2.2.9), encoded by SEEM710_RS40050 and SEEM710_RS40050.
- S-Ribosyl-L-homocysteine → 4,5-dihydroxy-2,3-pentanedione + L-homocysteine in the cytosol. S-ribosylhomocysteine cleavage enzyme (EC 4.4.1.21), encoded by SEEM710_RS29000.
- L-homocysteine + L-serine → L-cystathionine + H2O in the cytosol. Cystathionine Beta-Synthase (EC 4.2.1.22), encoded by 749953.3.3118_7.peg or 749953.3.961_5.peg or 749953.3.981_7.peg.
- L-cystathionine + H2O → L-homocysteine + Ammonium + Pyruvate in the cytosol. cystathionine b-lyase (EC 4.4.1.8), encoded by 749953.3.1579_18.peg.
- 5-Methyltetrahydrofolate + L-homocysteine → H+ + L-methionine + 5,6,7,8-Tetrahydrofolate in the cytosol. Methionine Synthase (EC 2.1.1.13), encoded by 749953.3.2559.peg.
- ATP + H2O + L-methionine → S-Adenosyl-L-methionine + phosphate + Diphosphate in the cytosol. Methionine Adenosyltransferase (EC 2.5.1.6), encoded by SEEM710_RS30275.
- L-Methionine Sulfoxide + Reduced thioredoxin ⇌ H2O + L-methionine + Oxidized thioredoxin in the cytosol. L-methionine-S-oxide reductase, reversible (EC 1.8.4.13, 1.8.4.14), encoded by SEEM710_RS36465.
- O-Acetyl-L-serine + Reduced thioredoxin + thiosulfate(2-) ⇌ Acetate + L-cysteine + H+ + Sulfite + Oxidized thioredoxin in the cytosol. cysteine synthase (Thiosulfate) (EC 2.5.1.47), encoded by SEEM710_RS27710.
- L-cysteine + H2O → Hydrogen sulfide + Ammonium + Pyruvate in the cytosol. Cysteine Desulfhydrase (EC 4.4.1.1), encoded by SEEM710_RS30650.
- O-Acetyl-L-serine + Hydrogen sulfide → Acetate + L-cysteine + H+ in the cytosol. cysteine synthase (EC 2.5.1.47), encoded by 749953.3.3118_7.peg or 749953.3.961_5.peg or 749953.3.981_7.peg.
- O-Acetyl-L-homoserine + L-cysteine → Acetate + L-cystathionine + H+ in the cytosol. O-Acetyl-L-homoserine succinate-lyase (adding cysteine) (EC 2.5.1.48), encoded by 749953.3.2491.peg.
- L-cysteine + O-Succinyl-L-homoserine ⇌ L-cystathionine + H+ + Succinate in the cytosol. O-succinylhomoserine lyase reversible (EC 4.2.99.9), encoded by SEEM710_RS35065.
- H2O + O-Succinyl-L-homoserine ⇌ 2-Oxobutanoate + H+ + Ammonium + Succinate in the cytosol. O-succinylhomoserine lyase (elimination), reversible (EC 4.2.99.9), encoded by SEEM710_RS35065.
- 5 Methyltetrahydropteroyltri L glutamate + L-homocysteine → L-methionine + Tetrahydropteroyltri L glutamate in the cytosol. 5 methyltetrahydropteroyltriglutamate homocysteine S methyltransferase (EC 2.1.1.14), encoded by 749953.3.2347_18.peg.
- L-homoserine + Succinyl-CoA → CoA + O-Succinyl-L-homoserine in the cytosol. homoserine O-succinyltransferase (EC 2.3.1.46), encoded by 749953.3.2551.peg.
- Phosphoadenosine phosphosulfate + Reduced thioredoxin → 2 H+ + adenosine 3,5-bismonophosphate(4-) + Sulfite + Oxidized thioredoxin in the cytosol. RE3009C, encoded by SEEM710_RS29590 and unknown gene.
- Acetyl-CoA + L-serine → O-Acetyl-L-serine + CoA in the cytosol. Serine acetyltransferase (EC 2.3.1.30), encoded by 749953.3.2104_1.peg.
- 2-keto-4-methylthiobutyrate + L-glutamate → 2-Oxoglutarate + L-methionine in the cytosol. 2-keto-4-methylthiobutyrate transamination (EC 2.6.1.5, 2.6.1.57), encoded by SEEM710_RS38765.
- L-serine → Ammonium + Pyruvate in the cytosol. L-Serine Ammonia-Lyase Ec:4.3.1.17, encoded by (SEEM710_RS29710 or SEEM710_RS24615 or SEEM710_RS26680 or SEEM710_RS31055) and (SEEM710_RS29710 or SEEM710_RS24615 or SEEM710_RS26680 or SEEM710_RS31055).